Serratia_liquefaciens_S38_bc38 (TheMEMOLab/SalmonMicrobialGenomeAtlas_SMGA): Fatty acid oxidation
Organism: Serratia liquefaciens
22 reactions and 13 genes.

- 2-Acyl-sn-glycero-3-phosphoethanolamine (n-C18:1) + ATP + octadecenoate (n-C18:1) → AMP + phosphatidylethanolamine (dioctadec-11-enoyl, n-C18:1) + Diphosphate in the cytosol. 2-acyl-glycerophospho-ethanolamine acyltransferase (n-C18:1), encoded by Serratia_liquefaciens_S38_bc38__testmultiplegenomes.RAST.CDS.4022 or Serratia_liquefaciens_S38_bc38__testmultiplegenomes.RAST.CDS.4022.
- 2-Acyl-sn-glycero-3-phosphoglycerol (n-C16:1) + ATP + Hexadecenoate (n-C16:1) → AMP + Phosphatidylglycerol (dihexadec-9-enoyl, n-C16:1) + Diphosphate in the cytosol. 2-acyl-glycerophospho-glycerol acyltransferase (n-C16:1), encoded by Serratia_liquefaciens_S38_bc38__testmultiplegenomes.RAST.CDS.4022 or Serratia_liquefaciens_S38_bc38__testmultiplegenomes.RAST.CDS.4022.
- 2-Acyl-sn-glycero-3-phosphoglycerol (n-C18:1) + ATP + octadecenoate (n-C18:1) → AMP + Phosphatidylglycerol (dioctadec-11-enoyl, n-C18:1) + Diphosphate in the cytosol. 2-acyl-glycerophospho-glycerol acyltransferase (n-C18:1), encoded by Serratia_liquefaciens_S38_bc38__testmultiplegenomes.RAST.CDS.4022 or Serratia_liquefaciens_S38_bc38__testmultiplegenomes.RAST.CDS.4022.
- Acetyl-CoA + Butanoyl-CoA ⇌ 3-Oxohexanoyl-CoA + CoA in the cytosol. acetyl-CoA C-acyltransferase (butanoyl-CoA) (r) (EC 2.3.1.16, 2.3.1.9), encoded by (Serratia_liquefaciens_S38_bc38__testmultiplegenomes.RAST.CDS.1886 or Serratia_liquefaciens_S38_bc38__testmultiplegenomes.RAST.CDS.4493 or Serratia_liquefaciens_S38_bc38__testmultiplegenomes.RAST.CDS.2765) or (Serratia_liquefaciens_S38_bc38__testmultiplegenomes.RAST.CDS.1134 or Serratia_liquefaciens_S38_bc38__testmultiplegenomes.RAST.CDS.1886).
- Acetyl-CoA + Hexanoyl-CoA (n-C6:0CoA) ⇌ 3-Oxooctanoyl-CoA + CoA in the cytosol. acetyl-CoA C-acyltransferase (hexanoyl-CoA) (r) (EC 2.3.1.9), encoded by Serratia_liquefaciens_S38_bc38__testmultiplegenomes.RAST.CDS.4493 or Serratia_liquefaciens_S38_bc38__testmultiplegenomes.RAST.CDS.1886 or Serratia_liquefaciens_S38_bc38__testmultiplegenomes.RAST.CDS.2765.
- Acetyl-CoA + Octanoyl-CoA (n-C8:0CoA) ⇌ 3-Oxodecanoyl-CoA + CoA in the cytosol. acetyl-CoA C-acyltransferase (octanoyl-CoA) (r) (EC 2.3.1.16, 2.3.1.9), encoded by (Serratia_liquefaciens_S38_bc38__testmultiplegenomes.RAST.CDS.1886 or Serratia_liquefaciens_S38_bc38__testmultiplegenomes.RAST.CDS.4493 or Serratia_liquefaciens_S38_bc38__testmultiplegenomes.RAST.CDS.2765) or (Serratia_liquefaciens_S38_bc38__testmultiplegenomes.RAST.CDS.4493 or Serratia_liquefaciens_S38_bc38__testmultiplegenomes.RAST.CDS.1886 or Serratia_liquefaciens_S38_bc38__testmultiplegenomes.RAST.CDS.2765).
- Acetyl-CoA + Decanoyl-CoA (n-C10:0CoA) ⇌ 3-Oxododecanoyl-CoA + CoA in the cytosol. acetyl-CoA C-acyltransferase (decanoyl-CoA) (r) (EC 2.3.1.9), encoded by (Serratia_liquefaciens_S38_bc38__testmultiplegenomes.RAST.CDS.4493 or Serratia_liquefaciens_S38_bc38__testmultiplegenomes.RAST.CDS.1886 or Serratia_liquefaciens_S38_bc38__testmultiplegenomes.RAST.CDS.2765) or (Serratia_liquefaciens_S38_bc38__testmultiplegenomes.RAST.CDS.1886 or Serratia_liquefaciens_S38_bc38__testmultiplegenomes.RAST.CDS.4493 or Serratia_liquefaciens_S38_bc38__testmultiplegenomes.RAST.CDS.2765).
- Acetyl-CoA + Dodecanoyl-CoA (n-C12:0CoA) ⇌ 3-Oxotetradecanoyl-CoA + CoA in the cytosol. acetyl-CoA C-acyltransferase (dodecanoyl-CoA) (r) (EC 2.3.1.16, 2.3.1.9), encoded by (Serratia_liquefaciens_S38_bc38__testmultiplegenomes.RAST.CDS.2765 or Serratia_liquefaciens_S38_bc38__testmultiplegenomes.RAST.CDS.1886 or Serratia_liquefaciens_S38_bc38__testmultiplegenomes.RAST.CDS.4493) or (Serratia_liquefaciens_S38_bc38__testmultiplegenomes.RAST.CDS.1886 or Serratia_liquefaciens_S38_bc38__testmultiplegenomes.RAST.CDS.4493 or Serratia_liquefaciens_S38_bc38__testmultiplegenomes.RAST.CDS.2765).
- Acetyl-CoA + Tetradecanoyl-CoA (n-C14:0CoA) ⇌ 3-oxopalmitoyl-CoA(4-) + CoA in the cytosol. acetyl-CoA C-acyltransferase (tetradecanoyl-CoA) (r) (EC 2.3.1.155, 2.3.1.16, 2.3.1.9), encoded by Serratia_liquefaciens_S38_bc38__testmultiplegenomes.RAST.CDS.4493 or Serratia_liquefaciens_S38_bc38__testmultiplegenomes.RAST.CDS.1886 or Serratia_liquefaciens_S38_bc38__testmultiplegenomes.RAST.CDS.2765.
- Acetyl-CoA + ATP + Bicarbonate → ADP + H+ + Malonyl-CoA + phosphate in the cytosol. Acetyl Coenzyme A Carboxylase (EC 6.4.1.2), encoded by Serratia_liquefaciens_S38_bc38__testmultiplegenomes.RAST.CDS.4084 or Serratia_liquefaciens_S38_bc38__testmultiplegenomes.RAST.CDS.4538.
- acyl carrier protein + Malonyl-CoA ⇌ CoA + Malonyl-[acyl-carrier protein] in the cytosol. Malonyl Coenzyme A-Acp Transacylase (EC 2.3.1.-, 2.3.1.0, 2.3.1.39), encoded by (Serratia_liquefaciens_S38_bc38__testmultiplegenomes.RAST.CDS.1049 or Serratia_liquefaciens_S38_bc38__testmultiplegenomes.RAST.CDS.4862 or Serratia_liquefaciens_S38_bc38__testmultiplegenomes.RAST.CDS.2197 or Serratia_liquefaciens_S38_bc38__testmultiplegenomes.RAST.CDS.2196) or Serratia_liquefaciens_S38_bc38__testmultiplegenomes.RAST.CDS.1051.
- acyl carrier protein + Acetyl-CoA ⇌ Acetyl-ACP + CoA in the cytosol. Acetyl Coenzyme A Acp Transacylase (EC 2.3.1.-, 2.3.1.179, 2.3.1.180), encoded by Serratia_liquefaciens_S38_bc38__testmultiplegenomes.RAST.CDS.2197 or Serratia_liquefaciens_S38_bc38__testmultiplegenomes.RAST.CDS.4862 or Serratia_liquefaciens_S38_bc38__testmultiplegenomes.RAST.CDS.2196 or Serratia_liquefaciens_S38_bc38__testmultiplegenomes.RAST.CDS.1049.
- Dodecanoyl-CoA (n-C12:0CoA) + H2O → CoA + laurate + H+ in the cytosol. fatty-acid-CoA thioesterase (dodecanoate) (EC 3.1.2.2), encoded by Serratia_liquefaciens_S38_bc38__testmultiplegenomes.RAST.CDS.1971.
- H2O + Tetradecenoyl-CoA (n-C14:1CoA) → CoA + H+ + tetradecenoate (n-C14:1) in the cytosol. fatty-acid-CoA thioesterase (tetradecenoate), encoded by Serratia_liquefaciens_S38_bc38__testmultiplegenomes.RAST.CDS.1971.
- 2-Acyl-sn-glycero-3-phosphoethanolamine (n-C14:1) + ATP + tetradecenoate (n-C14:1) → AMP + phosphatidylethanolamine (ditetradec-7-enoyl, n-C14:1) + Diphosphate in the cytosol. 2-acyl-glycerophospho-ethanolamine acyltransferase (n-C14:1), encoded by Serratia_liquefaciens_S38_bc38__testmultiplegenomes.RAST.CDS.4022 or Serratia_liquefaciens_S38_bc38__testmultiplegenomes.RAST.CDS.4022.
- H2O + Palmitoyl-CoA (n-C16:0CoA) → CoA + H+ + Hexadecanoate (n-C16:0) in the cytosol. fatty-acid-CoA thioesterase (hexadecanoate) (EC 3.1.2.2, 3.1.2.22), encoded by Serratia_liquefaciens_S38_bc38__testmultiplegenomes.RAST.CDS.1971.
- 2-Acyl-sn-glycero-3-phosphoethanolamine (n-C16:0) + ATP + Hexadecanoate (n-C16:0) → AMP + phosphatidylethanolamine (dihexadecanoyl, n-C16:0) + Diphosphate in the cytosol. 2-acyl-glycerophospho-ethanolamine acyltransferase (n-C16:0) (EC 2.3.1.40), encoded by Serratia_liquefaciens_S38_bc38__testmultiplegenomes.RAST.CDS.4022 or Serratia_liquefaciens_S38_bc38__testmultiplegenomes.RAST.CDS.4022.
- 2-Acyl-sn-glycero-3-phosphoglycerol (n-C16:0) + ATP + Hexadecanoate (n-C16:0) → AMP + Phosphatidylglycerol (dihexadecanoyl, n-C16:0) + Diphosphate in the cytosol. 2-acyl-glycerophospho-glycerol acyltransferase (n-C16:0), encoded by Serratia_liquefaciens_S38_bc38__testmultiplegenomes.RAST.CDS.4022 or Serratia_liquefaciens_S38_bc38__testmultiplegenomes.RAST.CDS.4022.
- H2O + Stearoyl-CoA (n-C18:0CoA) → CoA + H+ + octadecanoate (n-C18:0) in the cytosol. fatty-acid-CoA thioesterase (octadecanoate) (EC 3.1.2.2), encoded by Serratia_liquefaciens_S38_bc38__testmultiplegenomes.RAST.CDS.1971.
- 2-Acyl-sn-glycero-3-phosphoethanolamine (n-C18:0) + ATP + octadecanoate (n-C18:0) → AMP + phosphatidylethanolamine (dioctadecanoyl, n-C18:0) + Diphosphate in the cytosol. 2-acyl-glycerophospho-ethanolamine acyltransferase (n-C18:0) (EC 2.3.1.40), encoded by Serratia_liquefaciens_S38_bc38__testmultiplegenomes.RAST.CDS.4022 or Serratia_liquefaciens_S38_bc38__testmultiplegenomes.RAST.CDS.4022.
- 2-Acyl-sn-glycero-3-phosphoglycerol (n-C18:0) + ATP + octadecanoate (n-C18:0) → AMP + Phosphatidylglycerol (dioctadecanoyl, n-C18:0) + Diphosphate in the cytosol. 2-acyl-glycerophospho-glycerol acyltransferase (n-C18:0), encoded by Serratia_liquefaciens_S38_bc38__testmultiplegenomes.RAST.CDS.4022 or Serratia_liquefaciens_S38_bc38__testmultiplegenomes.RAST.CDS.4022.
- H2O + Tetradecanoyl-CoA (n-C14:0CoA) → CoA + H+ + tetradecanoate (n-C14:0) in the cytosol. fatty-acid-CoA thioesterase (tetradecanoate), encoded by Serratia_liquefaciens_S38_bc38__testmultiplegenomes.RAST.CDS.1971.

Genes: Serratia_liquefaciens_S38_bc38__testmultiplegenomes.RAST.CDS.4022, Serratia_liquefaciens_S38_bc38__testmultiplegenomes.RAST.CDS.1886, Serratia_liquefaciens_S38_bc38__testmultiplegenomes.RAST.CDS.4493, Serratia_liquefaciens_S38_bc38__testmultiplegenomes.RAST.CDS.2765, Serratia_liquefaciens_S38_bc38__testmultiplegenomes.RAST.CDS.1134, Serratia_liquefaciens_S38_bc38__testmultiplegenomes.RAST.CDS.4084, Serratia_liquefaciens_S38_bc38__testmultiplegenomes.RAST.CDS.4538, Serratia_liquefaciens_S38_bc38__testmultiplegenomes.RAST.CDS.2197, Serratia_liquefaciens_S38_bc38__testmultiplegenomes.RAST.CDS.4862, Serratia_liquefaciens_S38_bc38__testmultiplegenomes.RAST.CDS.2196, Serratia_liquefaciens_S38_bc38__testmultiplegenomes.RAST.CDS.1049, Serratia_liquefaciens_S38_bc38__testmultiplegenomes.RAST.CDS.1971, Serratia_liquefaciens_S38_bc38__testmultiplegenomes.RAST.CDS.1051